Inositol phosphate metabolism in Streptococcus sp. FDAARGOS_520
Subsystem of 2420308.3 (emmamglass/Bacterial_Pathogens_GENRE_Database), a genome-scale metabolic model of Streptococcus sp. FDAARGOS_520. It holds 4 reactions and 3 genes.
The model file names no subsystems; reactions are grouped by the subsystem or pathway that their identifiers have in BiGG, VMH, KEGG or MetaCyc, so a group may be only a fragment of its pathway.
Identifiers like sag:SAG1542 are KEGG genes, often of other species, which seem to stand in for this genome's matching genes.

1. scyllo-inositol:NADP+ oxidoreductase, EC 1.1.1.-, 1.1.1.371
   scyllo-Inositol + NADP <=> 2-Inosose + NADPH + H+  (cytosol)
   Genes: sag:SAG1542 or lhg:JMUB5056_0894

2. 1D-myo-Inositol 1-phosphate phosphohydrolase, EC 3.1.3.25
   Inositol 1-phosphate + H2O => L-Inositol + Phosphate  (cytosol)
   Genes: sag:SAG0994

3. CDPdiacylglycerol:myo-inositol 3-phosphatidyltransferase, EC 2.7.8.11
   L-Inositol + CDP-diacylglycerol <=> 1-Phosphatidyl-myo-inositol + CMP + H+  (cytosol)

4. 1D-myo-Inositol 4-phosphate phosphohydrolase, EC 3.1.3.25
   Inositol 4-phosphate + H2O => Phosphate + L-Inositol  (cytosol)
   Genes: sag:SAG0994

Genes: sag:SAG1542, lhg:JMUB5056_0894, sag:SAG0994